A KEGG organism pathway
Organism: Blattabacterium sp. (Nauphoeta cinerea) (Prokaryotes > Bacteria > Bacteroidota > Blattabacterium)
Projected from a reference pathway through KEGG orthologs, so not all of it need apply to this organism.

Reactions:
- (R)-Mevalonate => (R)-5-Phosphomevalonate. ATP + (R)-Mevalonate <=> ADP + (R)-5-Phosphomevalonate (R02245, EC 2.7.1.36). Catalysed by mevalonate kinase: K645_431.
- Isopentenyl diphosphate <=> Dimethylallyl diphosphate (R01123, EC 5.3.3.2). Catalysed by isopentenyl-diphosphate Delta-isomerase: K645_906.
- (R)-5-Diphosphomevalonate => Isopentenyl diphosphate. ATP + (R)-5-Diphosphomevalonate <=> ADP + Orthophosphate + Isopentenyl diphosphate + CO2 (R01121, EC 4.1.1.33). Catalysed by diphosphomevalonate decarboxylase: K645_1656.
- trans,trans-Farnesyl diphosphate => di-trans,poly-cis-Undecaprenyl diphosphate. trans,trans-Farnesyl diphosphate + 8 Isopentenyl diphosphate <=> di-trans,poly-cis-Undecaprenyl diphosphate + 8 Diphosphate (R06447, EC 2.5.1.31). Catalysed by undecaprenyl diphosphate synthase: K645_441.
- trans,trans-Farnesyl diphosphate => all-trans-Octaprenyl diphosphate. trans,trans-Farnesyl diphosphate + 5 Isopentenyl diphosphate <=> all-trans-Octaprenyl diphosphate + 5 Diphosphate (R09248, EC 2.5.1.90). Catalysed by octaprenyl-diphosphate synthase: K645_1421.

Name of this pathway: Terpenoid backbone biosynthesis - Blattabacterium sp. (Nauphoeta cinerea)
KEGG pathway blu00900
Class: Metabolism > Metabolism of terpenoids and polyketides

Terpenoids, also known as isoprenoids, are a large class of natural products consisting of isoprene (C5) units. There are two biosynthetic pathways, the mevalonate pathway and the non-mevalonate pathway or the MEP/DOXP pathway, for the terpenoid building blocks: isopentenyl diphosphate (IPP) and dimethylallyl diphosphate (DMAPP). The action of prenyltransferases then generates higher-order building blocks: geranyl diphosphate (GPP), farsenyl diphosphate (FPP), and geranylgeranyl diphosphate (GGPP), which are the precursors of monoterpenoids (C10), sesquiterpenoids (C15), and diterpenoids (C20), respectively. Condensation of these building blocks gives rise to the precursors of sterols (C30) and carotenoids (C40). The MEP/DOXP pathway is absent in higher animals and fungi, but in green plants the MEP/DOXP and mevalonate pathways co-exist in separate cellular compartments. The MEP/DOXP pathway, operating in the plastids, is responsible for the formation of essential oil monoterpenes and linalyl acetate, some sesquiterpenes, diterpenes, and carotenoids and phytol. The mevalonate pathway, operating in the cytosol, gives rise to triterpenes, sterols, and most sesquiterpenes.
